menaquinol-6 biosynthesis in Prevotella sp.
Subsystem of Prevotella_sp._TF2-5_[PrespTF25_FD]-draft (thh32/MiMiC2), a genome-scale metabolic model of Prevotella sp.. It holds 3 reactions and 1 gene.

1. rxn04674, EC 2.1.1.163
   S-Adenosyl-L-methionine + Demethylphylloquinone -> H+ + S-Adenosyl-homocysteine + Vitamin K1  (cytosol)
   Genes: scaffold00009_114005_113292

2. S-adenosylmethione:2-demthylmenaquinole methyltransferase (menaquinone 8), EC 2.1.1.163
   S-Adenosyl-L-methionine + 2-Demethylmenaquinol 8 -> H+ + S-Adenosyl-homocysteine + Menaquinol 8  (cytosol)
   Genes: scaffold00009_114005_113292

3. RXN-9220, EC 2.1.1.163
   S-Adenosyl-L-methionine + 2-[(2E,6E,10E,14E,18E)-3,7,11,15,19,23-hexamethyltetracosa-2,6,10,14,18,22-hexaen-1-yl]naphthalene-1,4-diol -> H+ + S-Adenosyl-homocysteine + Menaquinol6  (cytosol)
   Genes: scaffold00009_114005_113292